One subsystem of ecModel_batch (SysBioChalmers/EnzymeConstrained_humanModels), a genome-scale metabolic model of Homo sapiens: 71 reactions and 32 genes.

- ATP + homoserine => ADP + H+ + O-phospho-L-homoserine in the cytosol. HMR_9718 (EC 2.7.1.39), no gene assigned.
- H2O + O-phospho-L-homoserine => Pi + threonine in the cytosol. HMR_9486 (EC 4.2.3.1), encoded by THNSL1.
- threonine [cytosol] + 2.0276e-06 prot_Q96GA7 [extracellular] => 2-oxobutyrate [cytosol] + H+ [cytosol] + NH3 [cytosol]. (No1), encoded by SDSL.
- ATP [cytosol] + glycerate [cytosol] + 1.3889e-06 prot_Q8IVS8 [extracellular] => 3-phospho-D-glycerate [cytosol] + ADP [cytosol] + H+ [cytosol]. (No1), encoded by GLYCTK.
- 3-phospho-D-glycerate + NAD+ => pmet_HMR_3839 in the cytosol. (arm), encoded by PHGDH or UBAC2.
- pmet_HMR_3839 [cytosol] + 8.9318e-07 prot_O43175 [extracellular] => 3-phosphonooxypyruvate [cytosol] + H+ [cytosol] + NADH [cytosol]. (No1), encoded by PHGDH.
- 3-phosphonooxypyruvate [cytosol] + glutamate [cytosol] + 0.00015873 prot_Q9Y617 [extracellular] => 3-phosphoserine [cytosol] + AKG [cytosol]. (No1), encoded by PSAT1.
- 3-phosphoserine + H2O => pmet_HMR_3843 in the cytosol. (arm), encoded by VPS29 or PSPH.
- pmet_HMR_3843 [cytosol] + 3.4549e-07 prot_Q9UBQ0 [extracellular] => Pi [cytosol] + serine [cytosol]. (No1), encoded by VPS29.
- serine [cytosol] + THF [cytosol] + 3.1037e-05 prot_P34896 [extracellular] => 5,10-methylene-THF [cytosol] + glycine [cytosol] + H2O [cytosol]. (No1), encoded by SHMT1.
- 5,10-methylene-THF [cytosol] + glycine [cytosol] + H2O [cytosol] + 5.5556e-05 prot_P34896 [extracellular] => serine [cytosol] + THF [cytosol]. (reversible) (No1), encoded by SHMT1.
- serine => pmet_HMR_3883 in the cytosol. (arm), encoded by SDSL or SRR.
- pmet_HMR_3883 [cytosol] + 2.0276e-06 prot_Q96GA7 [extracellular] => H+ [cytosol] + NH3 [cytosol] + pyruvate [cytosol]. (No1), encoded by SDSL.
- pyruvate [cytosol] + serine [cytosol] + 0.0007716 prot_P21549 [extracellular] => alanine [cytosol] + hydroxypyruvate [cytosol]. (No1), encoded by AGXT.
- acetate [cytosol] + alanine [cytosol] + 1.5694e-06 prot_Q03154 [extracellular] => H2O [cytosol] + N-acetyl-L-alanine [cytosol]. (reversible) (No1), encoded by ACY1.
- H2O [cytosol] + N-acetyl-L-alanine [cytosol] + 1.5694e-06 prot_Q03154 [extracellular] => acetate [cytosol] + alanine [cytosol]. (No1), encoded by ACY1.
- pmet_HMR_3883 [cytosol] + 0.00019701 prot_Q9GZT4 [extracellular] => H+ [cytosol] + NH3 [cytosol] + pyruvate [cytosol]. (No2), encoded by SRR.
- serine => pmet_HMR_4200 in the cytosol. (arm), encoded by SDSL or SRR.
- 2.0276e-06 prot_Q96GA7 [extracellular] + pmet_HMR_4200 [cytosol] => dehydroalanine [cytosol] + H2O [cytosol]. (No1), encoded by SDSL.
- dehydroalanine + H2O => pmet_HMR_3974 in the cytosol. (arm), encoded by SDSL or SRR.
- 2.0276e-06 prot_Q96GA7 [extracellular] + pmet_HMR_3974 [cytosol] => H+ [cytosol] + NH3 [cytosol] + pyruvate [cytosol]. (No1), encoded by SDSL.
- 0.00019701 prot_Q9GZT4 [extracellular] + pmet_HMR_3974 [cytosol] => H+ [cytosol] + NH3 [cytosol] + pyruvate [cytosol]. (No2), encoded by SRR.
- 0.00019701 prot_Q9GZT4 [extracellular] + pmet_HMR_4200 [cytosol] => dehydroalanine [cytosol] + H2O [cytosol]. (No2), encoded by SRR.
- 6 ATP [cytosol] + 6 glutamate [cytosol] + THF [cytosol] + 0.00023742 prot_Q05932 [extracellular] => 6 ADP [cytosol] + 6 H+ [cytosol] + 6 Pi [cytosol] + THF-hexaglutamate [cytosol]. (No1), encoded by FPGS.
- 6 H2O [cytosol] + THF-hexaglutamate [cytosol] + 5.763e-06 prot_Q92820 [extracellular] => 6 glutamate [cytosol] + THF [cytosol]. (No1), encoded by GGH.
- arginine [cytosol] + glycine [cytosol] + 7.782e-06 prot_P50440 [extracellular] => guanidinoacetate [cytosol] + ornithine [cytosol]. (No1), encoded by GATM.
- guanidinoacetate [cytosol] + ornithine [cytosol] + 7.782e-06 prot_P50440 [extracellular] => arginine [cytosol] + glycine [cytosol]. (reversible) (No1), encoded by GATM.
- pmet_HMR_3843 [cytosol] + 3.4549e-07 prot_P78330 [extracellular] => Pi [cytosol] + serine [cytosol]. (No2), encoded by PSPH.
- 3-phosphoserine [cytosol] + AKG [cytosol] + 3.4722e-05 prot_Q9Y617 [extracellular] => 3-phosphonooxypyruvate [cytosol] + glutamate [cytosol]. (reversible) (No1), encoded by PSAT1.
- 3-phosphonooxypyruvate + H+ + NADH => pmet_HMR_3839_REV in the cytosol. (reversible) (arm), encoded by PHGDH or UBAC2.
- 3.5251e-08 prot_O43175 [extracellular] + pmet_HMR_3839_REV [cytosol] => 3-phospho-D-glycerate [cytosol] + NAD+ [cytosol]. (reversible) (No1), encoded by PHGDH.
- 3.5251e-08 prot_Q8NBM4 [extracellular] + pmet_HMR_3839_REV [cytosol] => 3-phospho-D-glycerate [cytosol] + NAD+ [cytosol]. (reversible) (No2), encoded by UBAC2.
- pmet_HMR_3839 [cytosol] + 8.9318e-07 prot_Q8NBM4 [extracellular] => 3-phosphonooxypyruvate [cytosol] + H+ [cytosol] + NADH [cytosol]. (No2), encoded by UBAC2.
- ATP [mitochondria] + glycerate [mitochondria] + 1.3889e-06 prot_Q8IVS8 [extracellular] => 3-phospho-D-glycerate [mitochondria] + ADP [mitochondria] + H+ [mitochondria]. (No1), encoded by GLYCTK.
- H2O + O2 + sarcosine => pmet_HMR_3849 in the peroxisome. (arm), encoded by SARDH or PIPOX.
- 0.0042735 prot_Q9UL12 [extracellular] + pmet_HMR_3849 [peroxisome] => formaldehyde [peroxisome] + glycine [peroxisome] + H2O2 [peroxisome]. (No1), encoded by SARDH.
- pmet_HMR_3849 [peroxisome] + 2.7503e-06 prot_Q9P0Z9 [extracellular] => formaldehyde [peroxisome] + glycine [peroxisome] + H2O2 [peroxisome]. (No2), encoded by PIPOX.
- H+ [cytosol] + methylglyoxal [cytosol] + NADH [cytosol] + 1.2626e-09 prot_Q9UBQ7 [extracellular] => D-lactaldehyde [cytosol] + NAD+ [cytosol]. (No1), encoded by GRHPR.
- choline [cytosol] + NAD+ [cytosol] + 1.7156e-06 prot_Q8NE62 [extracellular] => betaine_aldehyde [cytosol] + H+ [cytosol] + NADH [cytosol]. (No1), encoded by CHDH.
- betaine_aldehyde [cytosol] + H2O [cytosol] + NAD+ [cytosol] + 7.9365e-05 prot_P49419 [extracellular] => betaine [cytosol] + 2 H+ [cytosol] + NADH [cytosol]. (No1), encoded by ALDH7A1.
- betaine_aldehyde [cytosol] + H2O [cytosol] + NADP+ [cytosol] + 1.0064e-06 prot_P49419 [extracellular] => betaine [cytosol] + 2 H+ [cytosol] + NADPH [cytosol]. (No1), encoded by ALDH7A1.
- choline [mitochondria] + FAD [mitochondria] + 1.7156e-06 prot_Q8NE62 [extracellular] => betaine_aldehyde [mitochondria] + FADH2 [mitochondria]. (No1), encoded by CHDH.
- betaine_aldehyde [mitochondria] + H2O [mitochondria] + NAD+ [mitochondria] + 7.9365e-05 prot_P49419 [extracellular] => betaine [mitochondria] + 2 H+ [mitochondria] + NADH [mitochondria]. (No1), encoded by ALDH7A1.
- alanine [mitochondria] + glyoxalate [mitochondria] + 6.1728e-06 prot_Q9BYV1 [extracellular] => glycine [mitochondria] + pyruvate [mitochondria]. (No1), encoded by AGXT2.
- glycine + H+ + succinyl-CoA => pmet_HMR_4742 in the mitochondria. (arm), encoded by ALAS1 or CPNE7.
- 0.00030193 prot_P13196 [extracellular] + pmet_HMR_4742 [mitochondria] => 5-aminolevulinate [mitochondria] + CO2 [mitochondria] + CoA [mitochondria]. (No1), encoded by ALAS1.
- 0.00030193 prot_Q9UBL6 [extracellular] + pmet_HMR_4742 [mitochondria] => 5-aminolevulinate [mitochondria] + CO2 [mitochondria] + CoA [mitochondria]. (No2), encoded by CPNE7.
- 5,10-methylene-THF [mitochondria] + glycine [mitochondria] + H2O [mitochondria] + 5.5556e-05 prot_P34897 [extracellular] => serine [mitochondria] + THF [mitochondria]. (No1), encoded by SHMT2.
- serine [mitochondria] + THF [mitochondria] + 3.1037e-05 prot_P34897 [extracellular] => 5,10-methylene-THF [mitochondria] + glycine [mitochondria] + H2O [mitochondria]. (reversible) (No1), encoded by SHMT2.
- acetyl-CoA [mitochondria] + glycine [mitochondria] + 1.5874e-05 prot_O75600 [extracellular] => CoA [mitochondria] + L-2-amino-3-oxobutanoic acid [mitochondria]. (reversible) (No1), encoded by GCAT.
- CoA [mitochondria] + L-2-amino-3-oxobutanoic acid [mitochondria] + 1.5874e-05 prot_O75600 [extracellular] => acetyl-CoA [mitochondria] + glycine [mitochondria]. (No1), encoded by GCAT.
- glycine + succinyl-CoA => pmet_HMR_3939_REV in the mitochondria. (reversible) (arm), encoded by ALAS1 or CPNE7.
- 0.00030193 prot_P13196 [extracellular] + pmet_HMR_3939_REV [mitochondria] => 2-amino-3-oxoadipate [mitochondria] + CoA [mitochondria]. (reversible) (No1), encoded by ALAS1.
- 2-amino-3-oxoadipate + CoA => pmet_HMR_3939 in the mitochondria. (arm), encoded by ALAS1 or CPNE7.
- pmet_HMR_3939 [mitochondria] + 0.00030193 prot_P13196 [extracellular] => glycine [mitochondria] + succinyl-CoA [mitochondria]. (No1), encoded by ALAS1.
- pmet_HMR_3939 [mitochondria] + 0.00030193 prot_Q9UBL6 [extracellular] => glycine [mitochondria] + succinyl-CoA [mitochondria]. (No2), encoded by CPNE7.
- 0.00030193 prot_Q9UBL6 [extracellular] + pmet_HMR_3939_REV [mitochondria] => 2-amino-3-oxoadipate [mitochondria] + CoA [mitochondria]. (reversible) (No2), encoded by CPNE7.
- formaldehyde + H+ + NADPH + sarcosine => dimethylglycine + H2O + NADP+ in the cytosol. N, N-Dimethylglycine:Electron-Transfer Flavoprotein Oxidoreductase (Demethylating) (EC 1.5.8.4), encoded by PDPR.
- dimethylglycine + H2O + NADP+ => formaldehyde + H+ + NADPH + sarcosine in the cytosol. (reversible) (EC 1.5.8.4), encoded by PDPR.
- FADH2 [mitochondria] + methacrylyl-CoA [mitochondria] + 6.825e-06 prot_P45954 [extracellular] => FAD [mitochondria] + isobutyryl-CoA [mitochondria]. (No1), encoded by ACADSB.
- FAD [mitochondria] + isobutyryl-CoA [mitochondria] + 6.825e-06 prot_P45954 [extracellular] => FADH2 [mitochondria] + methacrylyl-CoA [mitochondria]. (reversible) (No1), encoded by ACADSB.
- 3-methylcrotonyl-CoA [mitochondria] + FADH2 [mitochondria] + 6.825e-06 prot_P45954 [extracellular] => FAD [mitochondria] + isovaleryl-CoA [mitochondria]. (No1), encoded by ACADSB.
- FAD [mitochondria] + isovaleryl-CoA [mitochondria] + 2.7778e-05 prot_P45954 [extracellular] => 3-methylcrotonyl-CoA [mitochondria] + FADH2 [mitochondria]. (reversible) (No1), encoded by ACADSB.
- 2-methylbutyryl-CoA [mitochondria] + FAD [mitochondria] + 6.825e-06 prot_P45954 [extracellular] => FADH2 [mitochondria] + tiglyl-CoA [mitochondria]. (No1), encoded by ACADSB.
- FADH2 [mitochondria] + tiglyl-CoA [mitochondria] + 6.825e-06 prot_P45954 [extracellular] => 2-methylbutyryl-CoA [mitochondria] + FAD [mitochondria]. (reversible) (No1), encoded by ACADSB.
- ATP [cytosol] + creatine [cytosol] + 6.6613e-07 prot_P12277 [extracellular] => ADP [cytosol] + creatine-phosphate [cytosol] + H+ [cytosol]. (No1), encoded by CKB.
- ADP [cytosol] + creatine-phosphate [cytosol] + H+ [cytosol] + 5.7475e-07 prot_P12277 [extracellular] => ATP [cytosol] + creatine [cytosol]. (reversible) (No1), encoded by CKB.
- H+ [mitochondria] + lipoamide [mitochondria] + NADH [mitochondria] + 4.2801e-07 prot_P09622 [extracellular] + 4.2801e-07 prot_P23378 [extracellular] + 4.2801e-07 prot_P23434 [extracellular] + 4.2801e-07 prot_P48728 [extracellular] => dihydrolipoamide [mitochondria] + NAD+ [mitochondria]. (No1), encoded by DLD and GCSH and AMT and GLDC.
- dihydrolipoamide [mitochondria] + NAD+ [mitochondria] + 3.0899e-07 prot_P09622 [extracellular] + 3.0899e-07 prot_P23378 [extracellular] + 3.0899e-07 prot_P23434 [extracellular] + 3.0899e-07 prot_P48728 [extracellular] => H+ [mitochondria] + lipoamide [mitochondria] + NADH [mitochondria]. (reversible) (No1), encoded by DLD and GCSH and AMT and GLDC.
- glyoxalate [cytosol] + H+ [cytosol] + NADPH [cytosol] + 3.3029e-06 prot_Q9UBQ7 [extracellular] => glycolate [cytosol] + NADP+ [cytosol]. (No1), encoded by GRHPR.
- glycolate [cytosol] + NADP+ [cytosol] + 4.1459e-06 prot_Q9UBQ7 [extracellular] => glyoxalate [cytosol] + H+ [cytosol] + NADPH [cytosol]. (reversible) (No1), encoded by GRHPR.

Genes: PDPR, THNSL1, GLYCTK, ACADSB, PHGDH, UBAC2, PSAT1, VPS29, PSPH, SHMT1, GCAT, SARDH, PIPOX, GRHPR, SDSL, SRR, ALAS1, CPNE7, AGXT, ACY1, GATM, CKB, CHDH, ALDH7A1, SHMT2, FPGS, GGH, DLD, GCSH, AMT, GLDC, AGXT2

Subsystem: Glycine, serine and threonine metabolism